One subsystem of 1134687.230 (emmamglass/ProbioticsAndWomensHealth), a genome-scale metabolic model of Klebsiella michiganensis: 8 reactions and 1 gene.
The model file names no subsystems; reactions are grouped by the subsystem or pathway that their identifiers have in BiGG, VMH, KEGG or MetaCyc, so a group may be only a fragment of its pathway.
Gene identifiers with a prefix, such as asz:ASN_2329, appear to be sequence matches in KEGG and can belong to other species.

1. rxn07760, EC 1.13.12.-
   1-Methylxanthine + NADPH + O2 + H+ → H2O + NADP + Formaldehyde + XAN  (cytosol)
   Genes: asz:ASN_2329

2. rxn07746, EC 1.13.12.-
   Caffeine + NADPH + O2 + H+ → Theobromine + H2O + NADP + Formaldehyde  (cytosol)
   Genes: asz:ASN_2329

3. rxn07763, EC 1.13.12.-
   Theophylline + NADH + O2 + H+ → 3-Methylxanthine + H2O + NAD + Formaldehyde  (cytosol)
   Genes: asz:ASN_2329

4. rxn07745, EC 1.13.12.-, 1.14.13.178
   NADH + O2 + H+ + Caffeine → H2O + NAD + Formaldehyde + Theobromine  (cytosol)
   Genes: asz:ASN_2329

5. rxn07764, EC 1.13.12.-
   NADPH + O2 + H+ + Theophylline → H2O + NADP + Formaldehyde + 3-Methylxanthine  (cytosol)
   Genes: asz:ASN_2329

6. rxn07747, EC 1.13.12.-
   Paraxanthine + NADH + O2 + H+ → 7-Methylxanthine + H2O + NAD + Formaldehyde  (cytosol)
   Genes: asz:ASN_2329

7. rxn07759, EC 1.13.12.-
   NADH + O2 + H+ + 1-Methylxanthine → H2O + NAD + Formaldehyde + XAN  (cytosol)
   Genes: asz:ASN_2329

8. rxn07748, EC 1.13.12.-
   NADPH + O2 + H+ + Paraxanthine → H2O + NADP + Formaldehyde + 7-Methylxanthine  (cytosol)
   Genes: asz:ASN_2329

Subsystem: Caffeine metabolism